AGORA2 Escherichia coli 541 1: Geraniol degradation
Organism: Escherichia coli 541 1
4 reactions and 9 genes.

1. geranyl-diphosphate diphosphate-lyase [(3R)-linalool-forming]
   Geranyl diphosphate + H2O <=> (3R)-Linalool + Diphosphate  (cytosol)
   Genes: WP_000424181.1 or EC5411_RS14220

2. geranial:NAD+ oxidoreductase
   H2O + NAD+ + trans-Citral <=> Geranic acid + 2 H+ + NADH  (cytosol)
   Genes: WP_001289176.1 or WP_000799956.1 or EC5411_RS22575

3. 3-hydroxy-5-methylhex-4-enoyl-CoA:NAD+ oxidoreductase
   3-Hydroxy-5-methylhex-4-enoyl-CoA + NAD+ <=> 5-Methyl-3-oxo-4-hexenoyl-CoA + H+ + NADH  (cytosol)
   Genes: EC5411_RS02645 or EC5411_RS23710

4. 3-hydroxy-3-(4-methylpent-3-en-1-yl)glutaryl-CoA acetate-lyase
   3-Hydroxy-3-(4-methylpent-3-en-1-yl)glutaryl-CoA <=> 7-Methyl-3-oxo-6-octenoyl-CoA + Acetate  (cytosol)
   Genes: EC5411_RS18525 or WP_000224714.1

Genes: WP_000424181.1, EC5411_RS14220, WP_001289176.1, WP_000799956.1, EC5411_RS22575, EC5411_RS02645, EC5411_RS23710, EC5411_RS18525, WP_000224714.1